Cardiolipin Biosynthesis CL(10:0/i-18:0/20:0/a-21:0) (PW183789)

Organism: Homo sapiens
Category: Metabolic

Description
Cardiolipin (CL) is an important component of the inner mitochondrial membrane where it constitutes about 20% of the total lipid composition. It is essential for the optimal function of numerous enzymes that are involved in mitochondrial energy metabolism (Wikipedia). Cardiolipin biosynthesis occurs mainly in the mitochondria, but there also exists an alternative synthesis route for CDP-diacylglycerol that takes place in the endoplasmic reticulum. This second route may supplement this pathway. All membrane-localized enzymes are coloured dark green in the image. First, dihydroxyacetone phosphate (or glycerone phosphate) from glycolysis is used by the cytosolic enzyme glycerol-3-phosphate dehydrogenase [NAD(+)] to synthesize sn-glycerol 3-phosphate. Second, the mitochondrial outer membrane enzyme glycerol-3-phosphate acyltransferase esterifies an acyl-group to the sn-1 position of sn-glycerol 3-phosphate to form 1-acyl-sn-glycerol 3-phosphate (lysophosphatidic acid or LPA). Third, the enzyme 1-acyl-sn-glycerol-3-phosphate acyltransferase converts LPA into phosphatidic acid (PA or 1,2-diacyl-sn-glycerol 3-phosphate) by esterifying an acyl-group to the sn-2 position of the glycerol backbone. PA is then transferred to the inner mitochondrial membrane to continue cardiolipin synthesis. Fourth, magnesium-dependent phosphatidate cytidylyltransferase catalyzes the conversion of PA into CDP-diacylglycerol. Fifth, CDP-diacylglycerol--glycerol-3-phosphate 3-phosphatidyltransferase synthesizes phosphatidylglycerophosphate (PGP). Sixth, phosphatidylglycerophosphatase and protein-tyrosine phosphatase dephosphorylates PGP to form phosphatidylglycerol (PG). Last, cardiolipin synthase catalyzes the synthesis of cardiolipin by transferring a phosphatidyl group from a second CDP-diacylglycerol to PG. It requires a divalent metal cation cofactor.

References
PMID 16678169, PMID 21173190, PMID 22409430, PMID 18238778, PMID 16460752